PWY-8328 in an organism or community that the file does not name
Subsystem of MGYG000313469.gff (ParkinsonLab/ChickenGIT_modeling), a genome-scale metabolic model of an organism or community that the file does not name. It holds 3 reactions.

1. Acetate:CoA ligase (AMP-forming) (rxn00175_c0), EC 6.2.1.1
   ATP + CoA + Acetate -> H+ + AMP + PPi + Acetyl-CoA  (cytosol)

2. ATP:acetate adenylyltransferase (rxn00226_c0), EC 6.2.1.1
   ATP + Acetate -> PPi + Acetyl adenylate  (cytosol)

3. acetyl adenylate:CoA acetyltransferase (rxn00176_c0), EC 6.2.1.1
   CoA + Acetyl adenylate -> H+ + AMP + Acetyl-CoA  (cytosol)